EMBL GEMs Planomonospora sphaerica JCM 9374: Murein Recycling
Organism: Planomonospora sphaerica JCM 9374
14 reactions and 13 genes.
The model file names no subsystems; reactions are grouped by the subsystem or pathway that their identifiers have in BiGG, VMH, KEGG or MetaCyc, so a group may be only a fragment of its pathway.

1. D-alanine-D-alanine dipeptidase (ALAALAD), EC 3.4.13.22
   D-Alanyl-D-alanine + H2O => 2 D-Alanine  (cytosol)
   Genes: WP_084008232.1

2. Murein D,D-endopeptidase (murein5px4p) (periplasm) (MDDEP3pp)
   H2O + Two disacharide linked murein units, pentapeptide crosslinked tetrapeptide (A2pm->D-ala) (middle of chain) => Two linked disacharide pentapeptide and tetrapeptide murein units (uncrosslinked, middle of chain)  (periplasm)
   Genes: WP_068902875.1

3. Murein D,D-endopeptidase (murein4px4px4p) (periplasm) (MDDEP4pp)
   H2O + Three disacharide linked murein units (tetrapeptide crosslinked tetrapeptide (A2pm->D-ala) & tetrapeptide corsslinked tetrapeptide (A2pm->D-ala)) (middle of chain) => Three disacharide linked murein units (tetrapeptide crosslinked tetrapeptide (A2pm->D-ala), one uncrosslinked tetrapaptide) (middle of chain)  (periplasm)
   Genes: WP_068902875.1

4. Murein lytic transglycosylase (murein4px4p4p) (periplasm) (MLTGY4pp)
   Three disacharide linked murein units (tetrapeptide crosslinked tetrapeptide (A2pm->D-ala), one uncrosslinked tetrapaptide) (middle of chain) => N-Acetyl-D-glucosamine(anhydrous)N-Acetylmuramyl-tetrapeptide + Two disacharide linked murein units, tetrapeptide corsslinked tetrapeptide (A2pm->D-ala) (middle of chain)  (periplasm)
   Genes: WP_084008171.1

5. N-Acetyl-D-glucosamine(anhydrous)N-Acetylmuramyl-tetrapeptide amidase (periplasm) (AGM4PApp)
   N-Acetyl-D-glucosamine(anhydrous)N-Acetylmuramyl-tetrapeptide + H2O => L-alanine-D-glutamate-meso-2,6-diaminoheptanedioate-D-alanine + N-Acetyl-D-glucosamine(anhydrous)N-Acetylmuramic acid  (periplasm)
   Genes: WP_084007933.1

6. Tetrapeptide (LalaDgluMdapDala) transport via ABC system (periplasm) (4PEPTabcpp)
   ATP [cytosol] + H2O [cytosol] + L-alanine-D-glutamate-meso-2,6-diaminoheptanedioate-D-alanine [periplasm] => L-alanine-D-glutamate-meso-2,6-diaminoheptanedioate-D-alanine [cytosol] + ADP [cytosol] + H+ [cytosol] + Phosphate [cytosol]
   Genes: WP_068898719.1 and WP_068899359.1 and WP_068899362.1 and WP_068902013.1 and WP_068902020.1

7. Tetrapeptide L,D-carboxypeptidase (4PCP)
   L-alanine-D-glutamate-meso-2,6-diaminoheptanedioate-D-alanine + H2O => L-alanine-D-glutamate-meso-2,6-diaminoheptanedioate + D-Alanine  (cytosol)
   Genes: WP_068899255.1

8. UDP-N-acetylmuramate:L-alanyl-gamma-D-glutamyl-meso-diaminopimelate ligase (UM3PL)
   L-alanine-D-glutamate-meso-2,6-diaminoheptanedioate + ATP + UDP-N-acetylmuramate => ADP + H+ + Phosphate + UDP-N-acetylmuramoyl-L-alanyl-D-gamma-glutamyl-meso-2,6-diaminopimelate  (cytosol)

9. Murein D,D-endopeptidase (murein4px4p) (periplasm) (MDDEP1pp)
   H2O + Two disacharide linked murein units, tetrapeptide corsslinked tetrapeptide (A2pm->D-ala) (middle of chain) => Two linked disacharide tetrapeptide murein units (uncrosslinked, middle of chain)  (periplasm)
   Genes: WP_068902875.1

10. Murein lytic transglycosylase (murein4p4p) (periplasm) (MLTGY1pp)
   Two linked disacharide tetrapeptide murein units (uncrosslinked, middle of chain) => 2 N-Acetyl-D-glucosamine(anhydrous)N-Acetylmuramyl-tetrapeptide  (periplasm)
   Genes: WP_084008171.1

11. Murein L,D-endopeptidase (murein5px3p) (periplasm) (MLDEP2pp)
   H2O + Two disacharide linked murein units, pentapeptide corsslinked tripeptide (A2pm->A2pm) (middle of chain) => Two linked disacharide pentapeptide and tripeptide murein units (uncrosslinked, middle of chain)  (periplasm)
   Genes: WP_068897115.1 or WP_068897686.1 or WP_084008795.1

12. Murein lytic transglycosylase (murein4p3p) (periplasm) (MLTGY2pp)
   Two linked disacharide tetrapeptide and tripeptide murein units (uncrosslinked, middle of chain) => N-Acetyl-D-glucosamine(anhydrous)N-Acetylmuramyl-tripeptide + N-Acetyl-D-glucosamine(anhydrous)N-Acetylmuramyl-tetrapeptide  (periplasm)
   Genes: WP_084008171.1

13. N-Acetyl-D-glucosamine(anhydrous)N-Acetylmuramyl-tripeptide amidase (periplasm) (AGM3PApp)
   N-Acetyl-D-glucosamine(anhydrous)N-Acetylmuramyl-tripeptide + H2O => L-alanine-D-glutamate-meso-2,6-diaminoheptanedioate + N-Acetyl-D-glucosamine(anhydrous)N-Acetylmuramic acid  (periplasm)
   Genes: WP_084007933.1

14. Tripeptide (LalaDgluMdap) transport via ABC system (periplasm) (3PEPTabcpp)
   ATP [cytosol] + H2O [cytosol] + L-alanine-D-glutamate-meso-2,6-diaminoheptanedioate [periplasm] => L-alanine-D-glutamate-meso-2,6-diaminoheptanedioate [cytosol] + ADP [cytosol] + H+ [cytosol] + Phosphate [cytosol]
   Genes: WP_068898719.1 and WP_068899359.1 and WP_068899362.1 and WP_068902013.1 and WP_068902020.1

Genes: WP_068898719.1, WP_068899359.1, WP_068899362.1, WP_068902013.1, WP_068902020.1, WP_068899255.1, WP_084007933.1, WP_084008232.1, WP_068902875.1, WP_068897115.1, WP_068897686.1, WP_084008795.1, WP_084008171.1